AGORA 1.03 Prevotella pallens ATCC 700821: Galactose metabolism
Organism: Prevotella pallens ATCC 700821
4 reactions and 4 genes.

reaction | equation | compartment | EC | gene rule | PMID
2-dehydro-3-deoxy-6-phosphogalactonate aldolase | 2-Dehydro-3-deoxy-D-galactonate 6-phosphate <=> Glyceraldehyde 3-phosphate + pyruvate | cytosol | 4.1.2.21, 4.1.2.55 | g.28900.CDS.1630 | -
Galactokinase | ATP + D-Galactose => ADP + (2R,3R,4S,5R,6R)-3,4,5-trihydroxy-6-(hydroxymethyl)oxan-2-yl phosphate + H+ | cytosol | - | g.28900.CDS.1799 | -
UTP-Glucose-1-Phosphate Uridylyltransferase | D-Glucose 1-phosphate + H+ + UTP <=> Diphosphate + UDPglucose | cytosol | - | unknown gene | -
UDPglucose 4-Epimerase | UDPglucose <=> UDP-D-galactose(2-) | cytosol | 5.1.3.2 | g.28900.CDS.1465 or g.28900.CDS.2151 | -

Genes: g.28900.CDS.1630, g.28900.CDS.1799, g.28900.CDS.1465, g.28900.CDS.2151